Cardiolipin Biosynthesis CL(i-13:0/a-25:0/i-13:0/i-19:0) (SMP0056700, PW057618)

Organism: Homo sapiens
Category: Disease

Description
Cardiolipin (CL) is an important component of the inner mitochondrial membrane where it constitutes about 20% of the total lipid composition. It is essential for the optimal function of numerous enzymes that are involved in mitochondrial energy metabolism. (Wikipedia) Cardiolipin biosynthesis occurs mainly in the mitochondria, but there also exists an alternative synthesis route for CDP-diacylglycerol that takes place in the endoplasmic reticulum. This second route may supplement this pathway. All membrane-localized enzymes are coloured dark green in the image. First, dihydroxyacetone phosphate (or glycerone phosphate) from glycolysis is used by the cytosolic enzyme glycerol-3-phosphate dehydrogenase [NAD(+)] to synthesize sn-glycerol 3-phosphate. Second, the mitochondrial outer membrane enzyme glycerol-3-phosphate acyltransferase esterifies an acyl-group to the sn-1 position of sn-glycerol 3-phosphate to form 1-acyl-sn-glycerol 3-phosphate (lysophosphatidic acid or LPA). Third, the enzyme 1-acyl-sn-glycerol-3-phosphate acyltransferase converts LPA into phosphatidic acid (PA or 1,2-diacyl-sn-glycerol 3-phosphate) by esterifying an acyl-group to the sn-2 position of the glycerol backbone. PA is then transferred to the inner mitochondrial membrane to continue cardiolipin synthesis. Fourth, magnesium-dependent phosphatidate cytidylyltransferase catalyzes the conversion of PA into CDP-diacylglycerol. Fifth, CDP-diacylglycerol--glycerol-3-phosphate 3-phosphatidyltransferase synthesizes phosphatidylglycerophosphate (PGP). Sixth, phosphatidylglycerophosphatase and protein-tyrosine phosphatase dephosphorylates PGP to form phosphatidylglycerol (PG). Last, cardiolipin synthase catalyzes the synthesis of cardiolipin by transferring a phosphatidyl group from a second CDP-diacylglycerol to PG. It requires a divalent metal cation cofactor. Newly synthesized cardiolipins undergo remodeling, a process carried out by the enzyme tafazzin. A mutated tafazzin gene disrupts this post-synthetic remodeling and causes Barth syndrome (BTHS), an X-linked human disease (PMID: 16973164). BTHS patients seem to lack acyl specificity and consequently, many potential cardiolipin species can exist (PMID: 16226238).

Steps
1. NADH + Dihydroxyacetone phosphate + Hydrogen Ion => NAD + Glycerol 3-phosphate; catalyst: Glycerol-3-phosphate dehydrogenase [NAD(+)], cytoplasmic (GPD1)
2. Isotridecanoyl-CoA + Glycerol 3-phosphate => Coenzyme A + LPA(i-13:0/0:0); catalyst: Glycerol-3-phosphate acyltransferase 1, mitochondrial (GPAM)
3. LPA(i-13:0/0:0) + Anteisopentacosanoyl-CoA => Coenzyme A + PA(i-13:0/a-25:0); catalyst: 1-acyl-sn-glycerol-3-phosphate acyltransferase epsilon (AGPAT5)
4. Cytidine triphosphate + PA(i-13:0/a-25:0) => CDP-DG(i-13:0/a-25:0) + Pyrophosphate; catalyst: Phosphatidate cytidylyltransferase 2 (CDS2); EC 2.7.7.41
5. CDP-DG(i-13:0/a-25:0) + Glycerol 3-phosphate => Cytidine monophosphate + PGP(i-13:0/a-25:0); catalyst: CDP-diacylglycerol--glycerol-3-phosphate 3-phosphatidyltransferase, mitochondrial (PGS1); EC 2.7.8.5
6. Water + PGP(i-13:0/a-25:0) => PG(i-13:0/a-25:0) + Phosphate; catalyst: Phosphatidylglycerophosphatase and protein-tyrosine phosphatase 1 (PTPMT1)
7. CDP-DG(i-13:0/i-19:0) + PG(i-13:0/a-25:0) => Cytidine monophosphate + CL(i-13:0/a-25:0/i-13:0/i-19:0); catalyst: Cardiolipin synthase (CRLS1)

Linked pathways
Glycolysis via Dihydroxyacetone phosphate

Proteins
Phosphatidate cytidylyltransferase 2 (CDS2, O95674); Cardiolipin synthase (CRLS1, Q9UJA2); CDP-diacylglycerol--glycerol-3-phosphate 3-phosphatidyltransferase, mitochondrial (PGS1, Q32NB8); Glycerol-3-phosphate acyltransferase 1, mitochondrial (GPAM, Q9HCL2); Glycerol-3-phosphate dehydrogenase [NAD(+)], cytoplasmic (GPD1, P21695); Phosphatidylglycerophosphatase and protein-tyrosine phosphatase 1 (PTPMT1, Q8WUK0); 1-acyl-sn-glycerol-3-phosphate acyltransferase epsilon (AGPAT5, Q9NUQ2)

Metabolites
Anteisopentacosanoyl-CoA; CDP-DG(i-13:0/a-25:0); CDP-DG(i-13:0/i-19:0); CL(i-13:0/a-25:0/i-13:0/i-19:0); Coenzyme A; Cytidine monophosphate; Cytidine triphosphate; Dihydroxyacetone phosphate; Glycerol 3-phosphate; Hydrogen Ion; Isotridecanoyl-CoA; LPA(i-13:0/0:0); NAD; NADH; PA(i-13:0/a-25:0); PG(i-13:0/a-25:0); PGP(i-13:0/a-25:0); Phosphate; Pyrophosphate; Water

References
PMID 16678169, PMID 21173190, PMID 22409430, PMID 18238778, PMID 16460752, PMID 24549054, PMID 7772607, PMID 14702039, PMID 17974005